Path2Models BMID000000141573: Benzoate degradation
Organism: Burkholderia mallei (strain ATCC 23344)
19 reactions and 35 genes.
The model assigns no subsystems; reactions are grouped by the KEGG pathway of their KEGG reaction, so a group may be only a fragment of its pathway. Arrows are two-way because the pipeline did not curate directions.

- H2O + crotonoyl-CoA(4-) <=> (S)-3-hydroxybutanoyl-CoA(4-) in the intracellular. (S)-3-Hydroxybutanoyl-CoA hydro-lyase (EC 4.2.1.-, 4.2.1.116, 4.2.1.17, 4.2.1.55), encoded by BMA0076 or BMAA0544.
- H(+) + acetoacetyl-CoA(4-) + NADPH <=> (S)-3-hydroxybutanoyl-CoA(4-) + NADP(+) in the intracellular. (S)-3-Hydroxybutanoyl-CoA:NADP+ oxidoreductase (EC 1.1.1.157, 1.1.1.35), encoded by BMAA0492 or BMA0198 or BMA1438.
- H2O + 3,4-dihydroxybenzoate + NADP(+) <=> H(+) + 4-hydroxybenzoate + dioxygen + NADPH in the intracellular. 4-hydroxybenzoate,NADPH:oxygen oxidoreductase (3-hydroxylating) (EC 1.14.13.2, 1.14.13.33), encoded by BMAA0045.
- H2O + 3,4-dihydroxybenzoate + NAD(+) <=> H(+) + NADH(2-) + 4-hydroxybenzoate + dioxygen in the intracellular. 4-hydroxybenzoate,NADH:oxygen oxidoreductase (3-hydroxylating) (EC 1.14.13.33), encoded by BMAA0045.
- H(+) + NADH(2-) + benzene + dioxygen <=> cis-1,2-dihydrobenzene-1,2-diol + NAD(+) in the intracellular. benzene,NADH:oxygene 1,2-oxidoreductase (EC 1.14.12.3), encoded by BMAA0205 or BMAA0206 or BMAA1326 or BMAA1338.
- NADH(2-) + CO(2) + catechol <=> (1R,6S)-1,6-dihydroxycyclohexa-2,4-diene-1-carboxylate + NAD(+) in the intracellular. (1R,6S)-1,6-dihydroxycyclohexa-2,4-diene-1-carboxylate:NAD+ oxidoreductase (decarboxylating) (EC 1.3.1.25), encoded by BMAA0184.
- H(+) + NADH(2-) + benzoate + dioxygen <=> (1R,6S)-1,6-dihydroxycyclohexa-2,4-diene-1-carboxylate + NAD(+) in the intracellular. R05621 (EC 1.14.12.10), encoded by BMAA0185 or BMAA0186 or BMAA0187.
- H(+) + benzoate + dioxygen + NADPH <=> (1R,6S)-1,6-dihydroxycyclohexa-2,4-diene-1-carboxylate + NADP(+) in the intracellular. R05622 (EC 1.14.12.10), encoded by BMAA0185 or BMAA0186 or BMAA0187.
- 2 H(+) + 3-carboxy-cis,cis-muconate(3-) <=> 3,4-dihydroxybenzoate + dioxygen in the intracellular. Protocatechuate:oxygen 3,4-oxidoreductase (decyclizing) (EC 1.13.11.3), encoded by BMAA0980 or BMAA0981.
- 2 H(+) + cis,cis-muconate <=> catechol + dioxygen in the intracellular. Catechol:oxygen 1,2-oxidoreductase(decyclizing) (EC 1.13.11.1), encoded by BMAA0199.
- CoA + acetoacetyl-CoA(4-) <=> 2 acetyl-CoA(4-) in the intracellular. Acetyl-CoA:acetyl-CoA C-acetyltransferase (EC 2.3.1.16, 2.3.1.9), encoded by BMA0096 or BMA1316 or BMA1321 or BMA1436.
- CoA + 3-oxopimeloyl-CoA(5-) <=> acetyl-CoA(4-) + glutaryl-CoA(5-) in the intracellular. R05586 (EC 2.3.1.-), encoded by BMA1429 or BMA3134 or BMAA0542 or BMAA1490.
- CoA + 3-oxoadipyl-CoA(5-) <=> acetyl-CoA(4-) + succinyl-CoA(5-) in the intracellular. Succinyl-CoA:acetyl-CoA C-acyltransferase (EC 2.3.1.-, 2.3.1.16, 2.3.1.174), encoded by BMA0199.
- 3-oxoadipate + succinyl-CoA(5-) <=> 3-oxoadipyl-CoA(5-) + succinate(2-) in the intracellular. Succinyl-CoA:3-oxoadipate CoA-transferase (EC 2.8.3.6), encoded by BMAA0046 or BMAA0047.
- H(+) + 3-carboxy-cis,cis-muconate(3-) <=> 2-(carboxylatomethyl)-5-oxo-2,5-dihydro-2-furoate(2-) in the intracellular. 2-Carboxy-2,5-dihydro-5-oxofuran-2-acetate lyase (decyclizing) (EC 5.5.1.2), encoded by BMAA0048.
- H(+) + 2-(carboxylatomethyl)-5-oxo-2,5-dihydro-2-furoate(2-) <=> CO(2) + 5-oxo-4,5-dihydro-2-furylacetate in the intracellular. 4-Carboxymuconolactone carboxy-lyase (EC 4.1.1.44), encoded by BMA1373 or BMAA1291 or BMAA2093.
- 5-oxo-2,5-dihydro-2-furylacetate <=> 5-oxo-4,5-dihydro-2-furylacetate in the intracellular. 5-oxo-2,5-dihydrofuran-2-acetate delta3-delat2-isomerase (EC 5.3.3.4), encoded by BMAA0198.
- H(+) + cis,cis-muconate <=> 5-oxo-2,5-dihydro-2-furylacetate in the intracellular. 2,5-Dihydro-5-oxofuran-2-acetate lyase (decyclizing) (EC 5.5.1.1), encoded by BMAA0200.
- (3E)-2-oxohex-3-enedioate <=> (3E)-2-oxohex-3-enedioate in the intracellular. R03966 (EC 5.3.2.-, 5.3.2.6), encoded by BMAA0292.